Phenylalanine metabolism in Lactobacillus helveticus
Subsystem of Lactobacillus helveticus CIRM-BIA 101 (Tjmoutinho/Lactobacillus), a genome-scale metabolic model of Lactobacillus helveticus. It holds 3 reactions and 3 genes.
The model file names no subsystems; reactions are grouped by the subsystem or pathway that their identifiers have in BiGG, VMH, KEGG or MetaCyc, so a group may be only a fragment of its pathway.

1. 2-phenylacetamide amidohydrolase, EC 3.5.1.4
   H2O + H+ + 2-Phenylacetamide <-> NH3 + PACT  (cytosol)
   Genes: 1226336_._3_._peg_._2178

2. acetaldehyde:NAD+ oxidoreductase (CoA-acetylating), EC 1.2.1.10
   NAD + CoA + Acetaldehyde <-> NADH + Acetyl-CoA + H+  (cytosol)
   Genes: 1226336_._3_._peg_._1889

3. L-phenylalanine carboxy-lyase (phenylethylamine-forming), EC 4.1.1.28, 4.1.1.53
   L-Phenylalanine + H+ -> CO2 + Phenethylamine  (cytosol)
   Genes: 1226336_._3_._peg_._1027